Fatty acid degradation in Helicobacter felis (strain ATCC 49179 / NCTC 12436 / CS1)
Subsystem of Path2Models BMID000000141583, a genome-scale metabolic model of Helicobacter felis (strain ATCC 49179 / NCTC 12436 / CS1). It holds 2 reactions and 1 gene.
The model assigns no subsystems; reactions are grouped by the KEGG pathway of their KEGG reaction, so a group may be only a fragment of its pathway. Arrows are two-way because the pipeline did not curate directions.

- CoA + 3-oxohexanoyl-CoA ⇌ acetyl-CoA(4-) + butanoyl-CoA in the intracellular. butanoyl-CoA:acetyl-CoA C-butanoyltransferase (EC 2.3.1.155, 2.3.1.16, 2.3.1.9), encoded by HFELIS_RS02905 [HFELIS_05870].
- CoA + acetoacetyl-CoA(4-) ⇌ 2 acetyl-CoA(4-) in the intracellular. Acetyl-CoA:acetyl-CoA C-acetyltransferase (EC 2.3.1.16, 2.3.1.9), encoded by HFELIS_RS02905 [HFELIS_05870].